# Degradation of aromatic compounds - Pseudoalteromonas piscicida
KEGG pathway ppis01220
Organism: Pseudoalteromonas piscicida (Prokaryotes > Bacteria > other Gammaproteobacteria > Pseudoalteromonas)
The steps and any description are KEGG's general ones. This genome's genes are matched to them by orthology.
Class: Pathway map

[Reactions]
5-Carboxymethyl-2-hydroxymuconate <=> 5-Carboxy-2-oxohept-3-enedioate (R04379, EC 5.3.3.10). Catalysed by 5-carboxymethyl-2-hydroxymuconate isomerase: B1L02_16125.
Phenol => 4-Hydroxybenzoate. 4-Hydroxybenzoate <=> Phenol + CO2 (R01238, EC 4.1.1.61). Catalysed by flavin prenyltransferase: B1L02_14340.
epsilon-Caprolactone => 6-Hydroxyhexanoic acid. epsilon-Caprolactone + H2O <=> 6-Hydroxyhexanoic acid (R03751, EC 3.1.1.17). Catalysed by gluconolactonase: B1L02_21455.
1-Hydroxymethylnaphthalene => 1-Naphthaldehyde. 1-Hydroxymethylnaphthalene + NAD+ <=> 1-Naphthaldehyde + NADH + H+ (R06917, EC 1.1.1.1). Catalysed by S-(hydroxymethyl)glutathione dehydrogenase / alcohol dehydrogenase: B1L02_06770, B1L02_11020; alcohol dehydrogenase, propanol-preferring: B1L02_22065.
(2-Naphthyl)methanol => 2-Naphthaldehyde. (2-Naphthyl)methanol + NAD+ <=> 2-Naphthaldehyde + NADH + H+ (R06927, EC 1.1.1.1). Catalysed by S-(hydroxymethyl)glutathione dehydrogenase / alcohol dehydrogenase: B1L02_06770, B1L02_11020; alcohol dehydrogenase, propanol-preferring: B1L02_22065.
